Reactions with no subsystem in an organism or community that the file does not name (part 2 of 9)
Subsystem of Model Exported from COBRA Toolbox (Chao-NNU/Fusarium-fujikuroi-model), a genome-scale metabolic model of an organism or community that the file does not name. It holds 1535 reactions and 1130 genes.

173. acetyl CoA 2 oxoglutarate C acetyltransferase thioester hydrolysing carboxymethyl forming (Rxn_00116)
   Acetyl_CoA + 2_Oxoglutarate + H2O -> CoA + H plus + Homocitrate  (cytosol or cytosol)
   Genes: FFUJ_00420 or FFUJ_00552

174. L tyrosine carboxy lyase tyramine forming (Rxn_00204)
   H plus + L_Tyrosine -> CO2 + Tyramine  (cytosol or cytosol)
   Genes: FFUJ_07252 or FFUJ_11324 or FFUJ_04532

175. Tyramine oxygen oxidoreductasedeaminatingflavin containing (Rxn_00484)
   H2O + O2 + Tyramine -> 4_Hydroxyphenylacetaldehyde + H2O2 + NH3  (cytosol or cytosol)
   Genes: FFUJ_10252 or FFUJ_14650 or FFUJ_10306 or FFUJ_14253 or FFUJ_08115 or FFUJ_10878 or FFUJ_14369 or FFUJ_11720

176. 3 oxopropanoate NADP plus oxidoreductase CoA malonylating (Rxn_00205)
   CoA + 3_Oxopropanoate + NADP <-> H plus + Malonyl_CoA + NADPH  (cytosol or cytosol)
   Genes: FFUJ_06009

177. D Mannitol 1 phosphate NAD plus 5 oxidoreductase (Rxn_00210)
   D mannitol 1 phosphate + NAD <-> D fructose 6 phosphate + H plus + NADH  (cytosol or cytosol)
   Genes: FFUJ_12996 or FFUJ_12996

178. D fructose 6 phosphate D erythrose 4 phosphate lyase adding phosphate acetyl phosphate forming (Rxn_00211)
   D fructose 6 phosphate + Phosphate -> Acetylphosphate + D Erythrose4 phosphate + H2O  (cytosol or cytosol)
   Genes: FFUJ_03452 or FFUJ_13565

179. D erythrose 4 phosphate NAD plus oxidoreductase (Rxn_00407)
   D Erythrose4 phosphate + H2O + NAD -> 4_Phosphoerythronate + 2 H plus + NADH  (cytosol or cytosol)
   Genes: FFUJ_13490

180. beta D fructose 2 6 bisphosphate 2 phosphohydrolase (Rxn_00212)
   D Fructose 2 6 bisphosphate + H2O <-> D fructose 6 phosphate + 2 H plus + Phosphate  (cytosol or cytosol)
   Genes: FFUJ_09689 or FFUJ_13807

181. L glutamine D fructose 6 phosphate isomerase deaminating (Rxn_00214)
   D fructose 6 phosphate + L_Glutamine <-> D Glucosamine phosphate + L_Glutamate  (cytosol or cytosol)
   Genes: FFUJ_06068

182. D glucosamine 6 phosphate aminohydrolase ketol isomerizing (Rxn_00213)
   D Glucosamine phosphate + H2O -> D fructose 6 phosphate + NH3  (cytosol or cytosol)
   Genes: FFUJ_06103 or FFUJ_03673

183. D mannose 6 phosphate aldose ketose isomerase (Rxn_00215)
   D mannose 6 phosphate <-> D fructose 6 phosphate  (cytosol or cytosol)
   Genes: FFUJ_04572 or FFUJ_09967

184. ATP D fructose 6 phosphate 2 phosphotransferase (Rxn_00524)
   ATP + D fructose 6 phosphate + H plus -> ADP + D Fructose 2 6 bisphosphate  (cytosol or cytosol)
   Genes: FFUJ_09809

185. ATP D glucosamine 6 phosphotransferase (Rxn_00423)
   ATP + D-Glucosamine <-> ADP + D Glucosamine phosphate + H plus  (cytosol or cytosol)
   Genes: FFUJ_01005

186. acetyl CoA D glucosamine 6 phosphate N acetyltransferase (Rxn_00437)
   Acetyl_CoA + D Glucosamine phosphate -> N Acetyl D glucosamine 6 phosphate + CoA + H plus  (cytosol or cytosol)
   Genes: FFUJ_05622 or FFUJ_14620

187. N Acetyl D glucosamine 1 phosphate 1 6 phosphomutase (Rxn_00443)
   N Acetyl D glucosamine 6 phosphate <-> N Acetyl D glucosamine1 phosphate  (cytosol or cytosol)
   Genes: FFUJ_01323

188. UTP N acetyl alpha D glucosamine 1 phosphate uridylyltransferase (Rxn_00139)
   N Acetyl D glucosamine1 phosphate + UTP <-> PPi + UDP N acetylglucosamine  (cytosol or cytosol)
   Genes: FFUJ_00685

189. UDP N acetyl D glucosamine 4 epimerase (Rxn_00140)
   UDP N acetylglucosamine <-> UDP N acetyl D galactosamine  (cytosol or cytosol)
   Genes: FFUJ_00289 or FFUJ_01929 or FFUJ_03529 or FFUJ_12702 or FFUJ_01930 or FFUJ_08834 or FFUJ_12375 or FFUJ_13245

190. Nitrite reductase NADH (Rxn_00217)
   5 H plus + 3 NADH + Nitrite -> 2 H2O + 3 NAD + NH3  (cytosol or cytosol)
   Genes: FFUJ_06099

191. Nitrite reductase NADPH (Rxn_00218)
   5 H plus + 3 NADPH + Nitrite -> 2 H2O + 3 NADP + NH3  (cytosol or cytosol)
   Genes: FFUJ_06099

192. salicylate NADH oxygen oxidoreductase 1 hydroxylating decarboxylating (Rxn_00221)
   2 H plus + NADH + O2 + SALC -> Catechol + CO2 + H2O + NAD  (cytosol or cytosol)
   Genes: FFUJ_03686 or FFUJ_04068 or FFUJ_14390 or FFUJ_10248 or FFUJ_09123 or FFUJ_12815 or FFUJ_11503 or FFUJ_04061 or FFUJ_10715 or FFUJ_04654

193. Catechol oxygen 1 2 oxidoreductasedecyclizing (Rxn_00220)
   Catechol + O2 -> cis cis Muconate + 2 H plus  (cytosol or cytosol)
   Genes: FFUJ_10654 or FFUJ_10654

194. 2 5 Dihydro 5 oxofuran 2 acetate lyase decyclizing (Rxn_00637)
   Muconolactone <-> cis cis Muconate + H plus  (cytosol or cytosol)
   Genes: FFUJ_13698

195. D Mannitol NAD plus 2 oxidoreductase (Rxn_00229)
   D_Mannitol + NAD <-> D_Fructose + H plus + NADH  (cytosol or cytosol)
   Genes: FFUJ_10745

196. D glucose aldose ketose isomerase (Rxn_00125)
   D_Glucose <-> D_Fructose  (cytosol or cytosol)
   Genes: FFUJ_12997

197. D Glucitol NAD plus 2 oxidoreductase (Rxn_00230)
   NAD + Sorbitol <-> D_Fructose + H plus + NADH  (cytosol or cytosol)
   Genes: FFUJ_03844 or FFUJ_00595 or FFUJ_09702

198. N Carbamoyl beta alanine amidohydrolase (Rxn_00236)
   3_Ureidopropanoate + H2O + 2 H plus -> beta_Alanine + CO2 + NH3  (cytosol or cytosol)
   Genes: FFUJ_09012 or FFUJ_03599

199. beta Alanyl Npai methyl L histidine hydrolase (Rxn_00595)
   Anserine + H2O <-> 1_Methylhistidine + beta_Alanine  (cytosol or cytosol)
   Genes: FFUJ_02145

200. 5 6 7 8 tetrahydrofolate NADP plus oxidoreductase (Rxn_00244)
   NADP + Tetrahydrofolate <-> Dihydrofolate + H plus + NADPH  (cytosol or cytosol)
   Genes: FFUJ_11981 or FFUJ_03237

201. dihydrofolate NADP plus oxidoreductase (Rxn_00460)
   Dihydrofolate + NADP <-> Folate + H plus + NADPH  (cytosol or cytosol)
   Genes: FFUJ_03237 or FFUJ_11981

202. orotidine 5 phosphate carboxy lyase UMP forming (Rxn_00254)
   H plus + Orotidylic_acid -> CO2 + UMP  (cytosol or cytosol)
   Genes: FFUJ_13391

203. Uridine 5 monophosphate phosphohydrolase (Rxn_00252)
   H2O + UMP -> Phosphate + Uridine  (cytosol or cytosol)
   Genes: FFUJ_13807 or FFUJ_09689

204. ATP uridine 5 phosphotransferase (Rxn_00253)
   ATP + Uridine -> ADP + H plus + UMP  (cytosol or cytosol)
   Genes: FFUJ_07804

205. ITP uridine 5 phosphotransferase (Rxn_00258)
   ITP + Uridine <-> H plus + IDP + UMP  (cytosol or cytosol)
   Genes: FFUJ_07804

206. 2 Aminobenzoate carboxy lyase (Rxn_00263)
   Anthranilate + H plus <-> Aniline + CO2  (cytosol or cytosol)
   Genes: FFUJ_07252 or FFUJ_11324 or FFUJ_04532

207. 4 Aminobenzoate carboxy lyase (Rxn_00411)
   4-Aminobenzoate + H plus <-> Aniline + CO2  (cytosol or cytosol)
   Genes: FFUJ_07252 or FFUJ_11324 or FFUJ_04532

208. 2 Hydroxybutyrate NAD plus oxidoreductase (Rxn_00269)
   2_Hydroxybutyrate + NAD <-> 2_Oxobutyrate + H plus + NADH  (cytosol or cytosol)
   Genes: FFUJ_08860 or FFUJ_14035 or FFUJ_10672 or FFUJ_01741 or FFUJ_03688 or FFUJ_13121 or FFUJ_03596 or FFUJ_01208 or FFUJ_06519 or FFUJ_03669 or FFUJ_04570

209. 1 aminocyclopropane 1 carboxylate aminohydrolase isomerizing (Rxn_00267)
   1 Aminocyclopropane 1 carboxylate + H2O <-> 2_Oxobutyrate + NH3  (cytosol or cytosol)
   Genes: FFUJ_01338

210. R05840 (Rxn_01513)
   2_Oxobutyrate + L_Alanine + Glycolaldehyde <-> Pyridoxine  (cytosol or cytosol)

211. Pyridoxine:NADP+ 4-oxidoreductase (Rxn_01511)
   O2 + Pyridoxine <-> H2O2 + Pyridoxal  (cytosol or cytosol)
   Genes: FFUJ_04516

212. pyridoxamine 5'-phosphate oxidase (Rxn_01510)
   H2O2 + NH3 + Pyridoxal <-> H2O + O2 + Pyridoxamine  (cytosol or cytosol)
   Genes: FFUJ_04516

213. ATP pyridoxal 5 phosphotransferase (Rxn_00497)
   ATP + Pyridoxamine <-> ADP + H plus + Pyridoxamine_phosphate  (cytosol or cytosol)
   Genes: FFUJ_01236 or FFUJ_07170

214. Glycerol NAD plus oxidoreductase (Rxn_00277)
   Glycerol + NAD <-> D_Glyceraldehyde + H plus + NADH  (cytosol or cytosol)
   Genes: FFUJ_03378 or FFUJ_14610 or FFUJ_12686 or FFUJ_10150 or FFUJ_04945 or FFUJ_13767 or FFUJ_08116 or FFUJ_04166 or FFUJ_04007 or FFUJ_12752 or FFUJ_09007 or FFUJ_08344 or FFUJ_10210 or FFUJ_00028 or FFUJ_06781 or FFUJ_06843 or FFUJ_03404 or FFUJ_09059 or FFUJ_10810 or FFUJ_08132 or FFUJ_05437 or FFUJ_06641 or FFUJ_12314 or FFUJ_11821 or FFUJ_06728 or FFUJ_01852 or FFUJ_13697 or FFUJ_06753 or FFUJ_12795 or FFUJ_11517 or FFUJ_11962 or FFUJ_00309 or FFUJ_01915 or FFUJ_06605

215. ATP D glyceraldehyde 3 phosphotransferase (Rxn_00279)
   ATP + D_Glyceraldehyde -> ADP + Glyceraldehyde3_phosphate + H plus  (cytosol or cytosol)
   Genes: FFUJ_03728

216. 2 deoxy D ribose 5 phosphate acetaldehyde lyase D glyceraldehyde 3 phosphate forming (Rxn_00280)
   Acetaldehyde + Glyceraldehyde3_phosphate <-> deoxyribose 5 phosphate  (cytosol or cytosol)
   Genes: FFUJ_00152

217. R02750 (Rxn_00527)
   deoxyribose 5 phosphate + ADP + H plus <-> ATP + Thyminose  (cytosol or cytosol)
   Genes: FFUJ_12546 or FFUJ_05005

218. Phosphopentomutase 2 (deoxyribose) (Rxn_01580)
   deoxyribose 5 phosphate <-> deoxyribose-1-phosphate  (cytosol or cytosol)

219. pyrimidine/purine-5'-nucleotide nucleosidase (Rxn_01579)
   dTMP + H2O <-> deoxyribose-1-phosphate + Thymine  (cytosol or cytosol)

220. 5 Methylcytosine aminohydrolase (Rxn_01578)
   NH3 + Thymine <-> 5-Methylcytosine + H2O + H plus  (cytosol or cytosol)
   Genes: FFUJ_14044

221. S-adenosyl-L-methionine:DNA (cytosine-5-)-methyltransferase (Rxn_01577)
   5-Methylcytosine + S Adenosyl homocysteine <-> S Adenosyl L methionine + Cytosine  (cytosol or cytosol)
   Genes: FFUJ_08441 or FFUJ_06164

222. S Adenosyl L methionine 3 4 dihydroxy trans cinnamate 3 O methyltransferase (Rxn_00483)
   5_Hydroxyferulate + S Adenosyl L methionine <-> S Adenosyl homocysteine + H plus + Sinapate  (cytosol or cytosol)
   Genes: FFUJ_06122

223. S Adenosyl L homocysteine hydrolase (Rxn_00094)
   S Adenosyl homocysteine + H2O <-> Adenosine + Homocysteine  (cytosol or cytosol)
   Genes: FFUJ_08750 or FFUJ_02059

224. ATP adenosine 5 phosphotransferase (Rxn_00090)
   Adenosine + ATP -> ADP + AMP + H plus  (cytosol or cytosol)
   Genes: FFUJ_02932 or FFUJ_08712

225. IMP NAD plus oxidoreductase (Rxn_00298)
   H2O + IMP + NAD <-> H plus + NADH + XMP  (cytosol or cytosol)
   Genes: FFUJ_00676

226. L Histidinol NAD plus oxidoreductase (Rxn_00303)
   H2O + L_Histidinol + 2 NAD <-> 3 H plus + L_Histidine + 2 NADH  (cytosol or cytosol)
   Genes: FFUJ_00680

227. Butanoyl CoA acceptor 2 3 oxidoreductase (Rxn_00307)
   Crotonyl_CoA + H plus + NADH -> Butyryl_CoA + NAD  (cytosol or cytosol)
   Genes: FFUJ_12565

228. myo Inositol NAD plus 2 oxidoreductase (Rxn_00313)
   L_Inositol + NAD <-> 2_Inosose + H plus + NADH  (cytosol or cytosol)
   Genes: FFUJ_10175 or FFUJ_06581 or FFUJ_11899 or FFUJ_13812 or FFUJ_14086 or FFUJ_06097

229. 5 methyltetrahydrofolate NADP plus oxidoreductase (Rxn_00325)
   5_Methyltetrahydrofolate + NADP <-> H plus + 5 10 Methylenetetrahydrofolate + NADPH  (cytosol or cytosol)
   Genes: FFUJ_02716 or FFUJ_04441

230. 4 hydroxybenzoate carboxy lyase phenol forming (Rxn_00330)
   4_Hydroxybenzoate + H plus <-> CO2 + Phenol  (cytosol or cytosol)
   Genes: FFUJ_13729 or FFUJ_07443 or FFUJ_11065 or FFUJ_12181

231. 2 4 dihydroxyacetophenone oxidoreductase C C bond cleaving (Rxn_00340)
   O2 + Resacetophenone <-> 4_Hydroxybenzoate + Formate + 2 H plus  (cytosol or cytosol)
   Genes: FFUJ_08613

232. Formate NAD plus oxidoreductase (Rxn_00161)
   Formate + NAD -> CO2 + NADH  (cytosol or cytosol)
   Genes: FFUJ_12229 or FFUJ_13324

233. N Formyl L aspartate amidohydrolase (Rxn_00162)
   H2O + N Formyl L aspartate <-> L_Aspartate + Formate  (cytosol or cytosol)
   Genes: FFUJ_03999

234. ATP L aspartate 4 phosphotransferase (Rxn_00147)
   L_Aspartate + ATP <-> 4 Phospho L aspartate + ADP  (cytosol or cytosol)
   Genes: FFUJ_04124 or FFUJ_02498

235. L Aspartate 4 semialdehyde NADP plus oxidoreductase phosphorylating (Rxn_00474)
   4 Phospho L aspartate + H plus + NADPH -> L Aspartate4 semialdehyde + NADP + Phosphate  (cytosol or cytosol)
   Genes: FFUJ_06009

236. L Homoserine NAD plus oxidoreductase (Rxn_00403)
   L_Homoserine + NAD <-> L Aspartate4 semialdehyde + H plus + NADH  (cytosol or cytosol)
   Genes: FFUJ_04124 or FFUJ_04124

237. 3 Hydroxybutanoate NAD plus oxidoreductase (Rxn_00346)
   R 3 Hydroxybutanoate + NAD <-> Acetoacetate + H plus + NADH  (cytosol or cytosol)
   Genes: FFUJ_02355 or FFUJ_12225

238. Acetoacetate CoA ligase AMP forming (Rxn_00342)
   Acetoacetate + ATP + CoA -> Acetoacetyl_CoA + AMP + H plus + PPi  (cytosol or cytosol)
   Genes: FFUJ_12079 or FFUJ_09252 or FFUJ_09246 or FFUJ_12005 or FFUJ_06356 or FFUJ_11521 or FFUJ_05957

239. S 3 Hydroxybutanoyl CoA NADP plus oxidoreductase (Rxn_00786)
   3 Hydroxybutanoyl CoA + NADP <-> Acetoacetyl_CoA + 2 H plus + NADPH  (cytosol or cytosol)
   Genes: FFUJ_12051 or FFUJ_08103 or FFUJ_12129 or FFUJ_10256

240. prephenate hydro lyase decarboxylating phenylpyruvate forming (Rxn_00348)
   H plus + Prephenate -> CO2 + H2O + Phenylpyruvate  (cytosol or cytosol)
   Genes: FFUJ_08612

241. Phenylpyruvate oxygen oxidoreductase hydroxylating decarboxylating (Rxn_00347)
   O2 + Phenylpyruvate -> 2_Hydroxyphenylacetate + CO2  (cytosol or cytosol)
   Genes: FFUJ_13194 or FFUJ_13194

242. cholesterol ester acylhydrolase (Rxn_00353)
   H2O + Cholesterol_ester <-> Carboxylic_acid + Cholesterol + H plus  (cytosol or cytosol)
   Genes: FFUJ_07114 or FFUJ_06653 or FFUJ_03338

243. N Acyl L aspartate amidohydrolase (Rxn_00163)
   H2O + N Acyl L aspartate <-> L_Aspartate + Carboxylic_acid  (cytosol or cytosol)
   Genes: FFUJ_03999

244. L aspartate L glutamine amido ligase AMP forming (Rxn_00173)
   L_Aspartate + ATP + L_Glutamine + H2O -> AMP + L_Asparagine + L_Glutamate + 2 H plus + PPi  (cytosol or cytosol)
   Genes: FFUJ_01126 or FFUJ_07530

245. L Asparagine amidohydrolase (Rxn_00149)
   L_Asparagine + H2O -> L_Aspartate + NH3  (cytosol or cytosol)
   Genes: FFUJ_08342 or FFUJ_01118 or FFUJ_12345 or FFUJ_06887

246. IMP L aspartate ligase GDP forming (Rxn_00300)
   L_Aspartate + GTP + IMP -> Adenylosuccinate + GDP + 2 H plus + Phosphate  (cytosol or cytosol)
   Genes: FFUJ_04605 or FFUJ_05188

247. ATP D glucuronate 1 phosphotransferase (Rxn_00356)
   ATP + Glucuronate <-> ADP + 1 Phospho alpha D glucuronate + H plus  (cytosol or cytosol)
   Genes: FFUJ_01637

248. 3 Phospho D glycerate NAD plus 2 oxidoreductase (Rxn_00357)
   3_Phosphoglycerate + NAD <-> 3_Phosphonooxypyruvate + H plus + NADH  (cytosol or cytosol)
   Genes: FFUJ_09449 or FFUJ_08053 or FFUJ_10044 or FFUJ_04348 or FFUJ_06656 or FFUJ_08097 or FFUJ_12343 or FFUJ_03595 or FFUJ_11209 or FFUJ_08959 or FFUJ_12953 or FFUJ_14371 or FFUJ_02453 or FFUJ_11897 or FFUJ_14058 or FFUJ_00418 or FFUJ_00419 or FFUJ_08751 or FFUJ_14638 or FFUJ_06655

249. 3 Phosphoserine 2 oxoglutarate aminotransferase (Rxn_00660)
   2_Oxoglutarate + phosphoserine <-> 3_Phosphonooxypyruvate + L_Glutamate  (cytosol or cytosol)
   Genes: FFUJ_13445

250. Tetrahydrofolate L glutamate gamma ligase ADP forming (Rxn_00245)
   ATP + L_Glutamate + Tetrahydrofolate -> ADP + H plus + Phosphate + THF L glutamate  (cytosol or cytosol)
   Genes: FFUJ_07069 or FFUJ_00560

251. ATP R glycerate 3 phosphotransferase (Rxn_00358)
   ATP + Glycerate <-> 3_Phosphoglycerate + ADP + H plus  (cytosol or cytosol)
   Genes: FFUJ_04272 or FFUJ_03728 or FFUJ_01236

252. ATP 3 phospho D glycerate 1 phosphotransferase (Rxn_00008)
   3_Phosphoglycerate + ATP -> 1 3 Bisphospho D glycerate + ADP  (cytosol or cytosol)
   Genes: FFUJ_10193 or FFUJ_09403
   Note: Glycolysis / Gluconeogenesis

253. 2 Phospho D glycerate 2 3 phosphomutase (Rxn_00010)
   2 Phospho D glycerate <-> 3_Phosphoglycerate  (cytosol or cytosol)
   Genes: FFUJ_03677 or FFUJ_13246
   Note: Glycolysis / Gluconeogenesis

254. 2 Dehydro 3 deoxy D gluconate NAD plus 5 oxidoreductase (Rxn_00361)
   2 keto 3 deoxygluconate + NAD <-> 2 5 Diketo 3 deoxy D gluconate + H plus + NADH  (cytosol or cytosol)
   Genes: FFUJ_05624 or FFUJ_09332 or FFUJ_09332 or FFUJ_05624

255. ATP dAMP phosphotransferase (Rxn_00362)
   ATP + dAMP + H plus <-> ADP + dADP  (cytosol or cytosol)
   Genes: FFUJ_08473

256. Adenosine_aminohydrolase (Rxn_00366)
   Adenosine + H2O + H plus -> Inosine + NH3  (cytosol or cytosol)
   Genes: FFUJ_14345 or FFUJ_01775 or FFUJ_03530

257. R01652 (Rxn_00374)
   2 isopropyl 3 oxosuccinate + H plus -> 4MOP + CO2  (cytosol or cytosol)
   Genes: FFUJ_13310 or FFUJ_06796 or FFUJ_03311 or FFUJ_12103

258. L Leucine 2 oxoglutarate aminotransferase (Rxn_00288)
   2_Oxoglutarate + L_Leucine <-> 4MOP + L_Glutamate  (cytosol or cytosol)
   Genes: FFUJ_10041 or FFUJ_11994 or FFUJ_00140 or FFUJ_05130 or FFUJ_11970 or FFUJ_04378

259. L Valine 2 oxoglutarate aminotransferase (Rxn_00321)
   2_Oxoglutarate + L_Valine <-> 3 Methyl 2 oxobutanoate + L_Glutamate  (cytosol or cytosol)
   Genes: FFUJ_10041 or FFUJ_00140 or FFUJ_11994 or FFUJ_05130 or FFUJ_11970 or FFUJ_04378

260. acetyl CoA 3 methyl 2 oxobutanoate C acetyltransferase thioester hydrolysing carboxymethyl forming (Rxn_00320)
   3 Methyl 2 oxobutanoate + Acetyl_CoA + H2O -> 2_Isopropylmalate + CoA + H plus  (cytosol or cytosol)
   Genes: FFUJ_03360

261. 2 Isopropylmalate hydro lyase (Rxn_00638)
   2_Isopropylmalate <-> 2_Isopropylmaleate + H2O  (cytosol or cytosol)
   Genes: FFUJ_08240 or FFUJ_04459 or FFUJ_06945 or FFUJ_06945 or FFUJ_08240 or FFUJ_04459

262. 3 Isopropylmalate hydro lyase (Rxn_00647)
   3_Isopropylmalate <-> 2_Isopropylmaleate + H2O  (cytosol or cytosol)
   Genes: FFUJ_06945 or FFUJ_08240 or FFUJ_04459 or FFUJ_08240 or FFUJ_04459 or FFUJ_06945

263. 5 10 Methenyltetrahydrofolate 5 hydrolase decyclizing (Rxn_00377)
   H2O + 5 10 Methenyltetrahydrofolate <-> 10_Formyltetrahydrofolate + H plus  (cytosol or cytosol)
   Genes: FFUJ_07227 or (FFUJ_11015 and FFUJ_11015)

264. Formate tetrahydrofolate ligase ADP forming (Rxn_00247)
   ATP + Formate + Tetrahydrofolate <-> 10_Formyltetrahydrofolate + ADP + Phosphate  (cytosol or cytosol)
   Genes: FFUJ_07227

265. 10 Formyltetrahydrofolate amidohydrolase (Rxn_00248)
   10_Formyltetrahydrofolate + H2O -> Formate + H plus + Tetrahydrofolate  (cytosol or cytosol)
   Genes: FFUJ_08994

266. N N Dimethylformamide amidohydrolase (Rxn_00500)
   DMF + H2O <-> CH32NH + Formate  (cytosol or cytosol)
   Genes: FFUJ_09012 or FFUJ_03599

267. formamidopyrimidine nucleoside triphosphate amidohydrolase (Rxn_00751)
   Formamidopyrimidine nucleoside triphosphate + H2O <-> 2 5 Diaminopyrimidine nucleoside triphosphate + Formate + H plus  (cytosol or cytosol)
   Genes: FFUJ_13016 or FFUJ_14259

268. 2 5 Diaminopyrimidine nucleoside triphosphate mutase (Rxn_00752)
   2 5 Diaminopyrimidine nucleoside triphosphate <-> 2 5 Diamino 6 5 triphosphoryl 3 4 trihydroxy 2 oxopentyl amino 4 oxopyrimidine  (cytosol or cytosol)
   Genes: FFUJ_13016 or FFUJ_14259

269. 2 Amino 4 hydroxy 6 erythro 1 2 3 trihydroxypropyl dihydropteridine triphosphate hydrolase (Rxn_00704)
   2 5 Diamino 6 5 triphosphoryl 3 4 trihydroxy 2 oxopentyl amino 4 oxopyrimidine -> 7 8 Dihydroneopterin 3 triphosphate + H2O  (cytosol or cytosol)
   Genes: FFUJ_14259 or FFUJ_13016

270. 2 Amino 4 hydroxy 6 erythro 1 2 3 trihydroxypropyl dihydropteridine triphosphate phosphohydrolase alkaline optimum (Rxn_00703)
   7 8 Dihydroneopterin 3 triphosphate + 3 H2O -> Dihydroneopterin + 3 H plus + 3 Phosphate  (cytosol or cytosol)
   Genes: FFUJ_02563 or FFUJ_09597 or FFUJ_05285

271. 2 amino 4 hydroxy 6 D erythro 1 2 3 trihydroxypropyl 7 8 dihydropteridine glycolaldehyde lyase (Rxn_01525)
   Dihydroneopterin <-> 6 hydroxymethyl dihydropterin + Glycolaldehyde  (cytosol or cytosol)
   Genes: FFUJ_04793
   Note: Folate biosynthesis

272. 2 amino 4 hydroxy 6 hydroxymethyl 7 8 dihydropteridine 4 aminobenzoate 2 amino 4 hydroxydihydropteridine 6 methenyltransferase (Rxn_00563)
   4-Aminobenzoate + 6 hydroxymethyl dihydropterin -> Dihydropteroate + H2O  (cytosol or cytosol)
   Genes: FFUJ_04793

273. 7 8 dihydropteroate L glutamate ligase ADP forming (Rxn_00461)
   ATP + Dihydropteroate + L_Glutamate -> ADP + Dihydrofolate + H plus + Phosphate  (cytosol or cytosol)
   Genes: FFUJ_00560 or FFUJ_07069

274. dCMP_aminohydrolase (Rxn_00380)
   dCMP + H2O + H plus -> dUMP + NH3  (cytosol or cytosol)
   Genes: FFUJ_07185

275. ATP dUMP phosphotransferase (Rxn_00449)
   ATP + dUMP + H plus <-> ADP + dUDP  (cytosol or cytosol)
   Genes: FFUJ_13146 or FFUJ_03982

276. ATP dUDP phosphotransferase (Rxn_00481)
   ATP + dUDP <-> ADP + dUTP  (cytosol or cytosol)
   Genes: FFUJ_13166

277. dUTP_nucleotidohydrolase (Rxn_00450)
   dUTP + H2O -> dUMP + 2 H plus + PPi  (cytosol or cytosol)
   Genes: FFUJ_01237

278. 5 10 Methylenetetrahydrofolate dUMP C methyltransferase (Rxn_00451)
   dUMP + 5 10 Methylenetetrahydrofolate -> Dihydrofolate + dTMP  (cytosol or cytosol)
   Genes: FFUJ_01214

279. Thymidylate 5 phosphohydrolase (Rxn_00368)
   dTMP + H2O -> Phosphate + Thymidine  (cytosol or cytosol)
   Genes: FFUJ_13807 or FFUJ_09689

280. ATP dTMP phosphotransferase (Rxn_00448)
   ATP + dTMP + H plus <-> ADP + dTDP  (cytosol or cytosol)
   Genes: FFUJ_08995

281. ATP dTDP phosphotransferase (Rxn_00447)
   ATP + dTDP <-> ADP + TTP  (cytosol or cytosol)
   Genes: FFUJ_13166

282. NAD kinase dTTP (Rxn_01256)
   TTP + NAD <-> dTDP + H plus + NADP  (cytosol or cytosol)
   Genes: FFUJ_02689 or FFUJ_01280

283. Guanine_aminohydrolase (Rxn_00382)
   Guanine + H2O + H plus -> NH3 + Xanthine  (cytosol or cytosol)
   Genes: FFUJ_04564 or FFUJ_11577 or FFUJ_03530 or FFUJ_01775 or FFUJ_14345

284. xanthine NAD plus oxidoreductase (Rxn_00453)
   H2O + NAD + Xanthine -> H plus + NADH + Urate  (cytosol or cytosol)
   Genes: FFUJ_01772 or FFUJ_02287

285. ATP D Gluconate 6 phosphotransferase (Rxn_00394)
   ATP + GLCN <-> 6 Phospho D gluconate + ADP + H plus  (cytosol or cytosol)
   Genes: FFUJ_11469 or FFUJ_01198 or FFUJ_11469 or FFUJ_01198

286. L Arabitol NADP plus 1 oxidoreductase (Rxn_00398)
   L_Lyxitol + NADP <-> L_Arabinose + H plus + NADPH  (cytosol or cytosol)
   Genes: FFUJ_02865 or FFUJ_03185 or FFUJ_05626 or FFUJ_09674 or FFUJ_13474 or FFUJ_12065 or FFUJ_07705 or FFUJ_12804 or FFUJ_14512 or FFUJ_10896

287. L Arabinose aldose ketose isomerase (Rxn_00399)
   L_Arabinose <-> L_Ribulose  (cytosol or cytosol)
   Genes: FFUJ_09967 or FFUJ_04572

288. ATP D xylulose 5 phosphotransferase (Rxn_00043)
   ATP + L_Ribulose -> ADP + H plus + D Xylulose5 phosphate  (cytosol or cytosol)
   Genes: FFUJ_08642
   Note: Pentose phosphate pathway

289. ATP L homoserine O phosphotransferase (Rxn_00402)
   ATP + L_Homoserine <-> ADP + H plus + O Phospho L homoserine  (cytosol or cytosol)
   Genes: FFUJ_07170

290. Cytidine_aminohydrolase (Rxn_00414)
   Cytidine + H2O + H plus -> NH3 + Uridine  (cytosol or cytosol)
   Genes: FFUJ_00927 or FFUJ_11015

291. GTP uridine 5 phosphotransferase (Rxn_00256)
   GTP + Uridine -> GDP + H plus + UMP  (cytosol or cytosol)
   Genes: FFUJ_07804

292. ATP pyridoxine 5 phosphotransferase (Rxn_00416)
   ATP + Pyridoxol <-> ADP + H plus + Pyridoxine_phosphate  (cytosol or cytosol)
   Genes: FFUJ_01236 or FFUJ_07170

293. 1R 2S 1 hydroxybutane 1 2 4 tricarboxylate NAD plus oxidoreductase decarboxylating (Rxn_00420)
   H plus + Oxaloglutarate -> 2_Oxoadipate + CO2  (cytosol or cytosol)
   Genes: FFUJ_01596 or FFUJ_01596

294. 1R 2S 1 hydroxybutane 1 2 4 tricarboxylate NAD plus oxidoreductase decarboxylating (Rxn_00419)
   Homoisocitrate + NAD <-> 2_Oxoadipate + CO2 + NADH  (cytosol or cytosol)
   Genes: FFUJ_01596

295. L-2-aminoadipate:2-oxoglutarate aminotransferase (Rxn_01529)
   2_Oxoadipate + L_Glutamate <-> L-2-Aminoadipate + 2_Oxoglutarate  (cytosol or cytosol)
   Genes: FFUJ_01481 or FFUJ_10200

296. L-2-aminoadipate reductase (Rxn_01528)
   L-2-Aminoadipate + ATP <-> L-2-Aminoadipate adenylate + PPi  (cytosol or cytosol)
   Genes: FFUJ_02913

297. L-2-aminoadipate reductase (Rxn_01527)
   L-2-Aminoadipate adenylate + H plus + NADPH <-> 2 Aminoadipate 6 semialdehyde + AMP + NADP  (cytosol or cytosol)
   Genes: FFUJ_02913

298. N6 L 1 3 Dicarboxypropyl L lysine NADP plus oxidoreductase (Rxn_00477)
   H2O + NADP + Saccharopine <-> 2 Aminoadipate 6 semialdehyde + L_Glutamate + H plus + NADPH  (cytosol or cytosol)
   Genes: FFUJ_00853

299. 10 Formyltetrahydrofolate L glutamate ligase ADP forming (Rxn_00375)
   10_Formyltetrahydrofolate + ATP + L_Glutamate -> 10 Formyl THF L glutamate + ADP + H plus + Phosphate  (cytosol or cytosol)
   Genes: FFUJ_07069 or FFUJ_00560

300. L Citrulline L aspartate ligase AMP forming (Rxn_00421)
   L_Aspartate + ATP + Citrulline <-> AMP + L_Argininosuccinate + 2 H plus + PPi  (cytosol or cytosol)
   Genes: FFUJ_13293 or FFUJ_09903

301. L Kynurenine NADPH oxygen oxidoreductase 3 hydroxylating (Rxn_00422)
   L_Kynurenine + H plus + NADPH + O2 -> H2O + 3 Hydroxy L kynurenine + NADP  (cytosol or cytosol)
   Genes: FFUJ_01599 or FFUJ_03944

302. 3 Hydroxy L kynurenine hydrolase (Rxn_00518)
   H2O + 3 Hydroxy L kynurenine -> 3_Hydroxyanthranilate + L_Alanine + H plus  (cytosol or cytosol)
   Genes: FFUJ_09576 or FFUJ_03785

303. 3 Hydroxyanthranilate oxygen 3 4 oxidoreductase decyclizing (Rxn_00517)
   3_Hydroxyanthranilate + O2 -> 2 Amino 3 carboxymuconate semialdehyde + H plus  (cytosol or cytosol)
   Genes: FFUJ_02794 or FFUJ_02794

304. R04293 (Rxn_00676)
   2 Amino 3 carboxymuconate semialdehyde -> H2O + Quinolinate  (cytosol or cytosol)
   Genes: FFUJ_02794

305. Nicotinate nucleotide pyrophosphate phosphoribosyltransferase carboxylating (Rxn_00603)
   H plus + PRPP + Quinolinate -> CO2 + Nicotinate_ribonucleotide + PPi  (cytosol or cytosol)
   Genes: FFUJ_04415

306. Nicotinate D ribonucleotide diphosphate phosphoribosyltransferase (Rxn_00389)
   Nicotinate_ribonucleotide + PPi <-> Niacin + PRPP  (cytosol or cytosol)
   Genes: FFUJ_00370

307. 5 phosphoribosylamine diphosphate phospho alpha D ribosyltransferase glutamate amidating (Rxn_00281)
   L_Glutamine + H2O + PRPP -> L_Glutamate + H plus + PPi + 5_Phosphoribosylamine  (cytosol or cytosol)
   Genes: FFUJ_04866 or FFUJ_01120

308. chorismate L glutamine aminotransferase (Rxn_00387)
   Chorismate + L_Glutamine <-> ADC + L_Glutamate  (cytosol or cytosol)
   Genes: FFUJ_12085 or FFUJ_13433 or FFUJ_13433 or FFUJ_12085 or FFUJ_00973

309. 4 amino 4 deoxychorismate pyruvate lyase (Rxn_00782)
   ADC -> 4-Aminobenzoate + H plus + Pyruvate  (cytosol or cytosol)
   Genes: FFUJ_07537

310. 2 amino 4 hydroxy 6 hydroxymethyl 7 8 dihydropteridine diphosphate 4 aminobenzoate 2 amino 4 hydroxydihydropteridine 6 methenyltransferase (Rxn_00564)
   4-Aminobenzoate + 2 Amino 4 hydroxy 6 hydroxymethyl 7 8 dihydropteridinediphosphate -> Dihydropteroate + H plus + PPi  (cytosol or cytosol)
   Genes: FFUJ_04793

311. 3 indol 3 ylpyruvate carboxy lyase 2 indol 3 ylacetaldehyde forming (Rxn_00425)
   H plus + Indolepyruvate -> CO2 + Indoleacetaldehyde  (cytosol or cytosol)
   Genes: FFUJ_04532 or FFUJ_11324 or FFUJ_07252

312. ATP D galacturonate 1 phosphotransferase (Rxn_00430)
   ATP + D_Galacturonate <-> ADP + D Galacturonate 1 phosphate + H plus  (cytosol or cytosol)
   Genes: FFUJ_07804

313. S dihydroorotate amidohydrolase (Rxn_00433)
   N Carbamoyl L aspartate + H plus <-> S_Dihydroorotate + H2O  (cytosol or cytosol)
   Genes: FFUJ_04446

314. S dihydroorotate quinone oxidoreductase (Rxn_01137)
   S_Dihydroorotate + Ubiquinone_8 -> Orotate + Ubiquinol_8  (cytosol or cytosol)
   Genes: FFUJ_11467

315. Orotidine 5 phosphate diphosphate phospho alpha D ribosyl transferase (Rxn_00412)
   Orotate + PRPP -> H plus + Orotidylic_acid + PPi  (cytosol or cytosol)
   Genes: FFUJ_04984 or FFUJ_13391 or FFUJ_04866

316. 3 Hydroxy 2 methylpropanoate NAD plus oxidoreductase (Rxn_00436)
   3_Hydroxyisobutyrate + NAD <-> H plus + 3 Oxo 2 methylpropanoate + NADH  (cytosol or cytosol)
   Genes: FFUJ_04860 or FFUJ_03699 or FFUJ_02238 or FFUJ_12129 or FFUJ_08102 or FFUJ_09429 or FFUJ_14041

317. Mevalonate NAD plus oxidoreductase CoA acetylating (Rxn_00442)
   CoA + Mevalonic_acid + 2 NAD <-> 2 H plus + HMG_CoA + 2 NADH  (cytosol or cytosol)

318. ATP dGMP phosphotransferase (Rxn_00446)
   ATP + dGMP + H plus <-> ADP + dGDP  (cytosol or cytosol)
   Genes: FFUJ_03982 or FFUJ_13146 or FFUJ_13146 or FFUJ_03982

319. ATP dGDP phosphotransferase (Rxn_00410)
   ATP + dGDP <-> ADP + dGTP  (cytosol or cytosol)
   Genes: FFUJ_13166

320. dGTP_triphosphohydrolase (Rxn_00409)
   dGTP + H2O <-> Deoxyguanosine + Triphosphate  (cytosol or cytosol)
   Genes: FFUJ_10606

321. adenylate kinase Inorganic triphosphate (Rxn_01254)
   AMP + Triphosphate <-> ADP + PPi  (cytosol or cytosol)
   Genes: FFUJ_08473

322. retinol NAD plus oxidoreductase (Rxn_00454)
   NAD + Retinol <-> H plus + NADH + Retinal  (cytosol or cytosol)
   Genes: FFUJ_06781 or FFUJ_00028 or FFUJ_10210 or FFUJ_09007 or FFUJ_08344 or FFUJ_12752 or FFUJ_04007 or FFUJ_03404 or FFUJ_06843 or FFUJ_04945 or FFUJ_10150 or FFUJ_12686 or FFUJ_14610 or FFUJ_03378 or FFUJ_04166 or FFUJ_08116 or FFUJ_13767 or FFUJ_11962 or FFUJ_12795 or FFUJ_06753 or FFUJ_11517 or FFUJ_06605 or FFUJ_01915 or FFUJ_00309 or FFUJ_06641 or FFUJ_05437 or FFUJ_08132 or FFUJ_10810 or FFUJ_09059 or FFUJ_13697 or FFUJ_01852 or FFUJ_06728 or FFUJ_12314 or FFUJ_11821

323. 3 Oxo 5beta steroid NADP plus delta4 oxidoreductase (Rxn_00459)
   H plus + NADPH + Progesterone <-> 5beta Pregnane 3 20 dione + NADP  (cytosol or cytosol)
   Genes: FFUJ_06830

324. ATP R mevalonate 5 phosphotransferase (Rxn_00463)
   ATP + Mevalonic_acid <-> 5_phosphomevalonate + ADP + H plus  (cytosol or cytosol)
   Genes: FFUJ_13078

325. ATP R 5 phosphomevalonate phosphotransferase (Rxn_00590)
   5_phosphomevalonate + ATP + H plus <-> 5_diphosphomevalonate + ADP  (cytosol or cytosol)
   Genes: FFUJ_04760

326. ATP R 5 diphosphomevalonate carboxy lyase adding ATP isopentenyl diphosphate forming (Rxn_00294)
   5_diphosphomevalonate + ATP -> ADP + CO2 + Isopentenyldiphosphate + Phosphate  (cytosol or cytosol)
   Genes: FFUJ_07016

327. Isopentenyl diphosphate delta3 delta2 isomerase (Rxn_00295)
   Isopentenyldiphosphate <-> DMAPP  (cytosol or cytosol)
   Genes: FFUJ_04783

328. GPPSYN_RXN (Rxn_00378)
   DMAPP + Isopentenyldiphosphate -> Geranyldiphosphate + H plus + PPi  (cytosol or cytosol)
   Genes: FFUJ_03086

329. Geranyl diphosphate isopentenyl diphosphate geranyltrans transferase (Rxn_00434)
   Geranyldiphosphate + Isopentenyldiphosphate -> Farnesyldiphosphate + H plus + PPi  (cytosol or cytosol)
   Genes: FFUJ_03086

330. trans trans Farnesyl diphosphate isopentenyl diphosphate farnesyltranstransferase (Rxn_00439)
   Farnesyldiphosphate + Isopentenyldiphosphate -> Geranylgeranyl_diphosphate + H plus + PPi  (cytosol or cytosol)
   Genes: FFUJ_11802

331. Geranylgeranyl diphosphate geranylgeranyl diphosphate geranylgeranyltransferase (Rxn_00440)
   2 Geranylgeranyl_diphosphate -> H plus + PPi + Prephytoene_diphosphate  (cytosol or cytosol)
   Genes: FFUJ_11802

332. S Lactaldehyde NADP plus oxidoreductase (Rxn_00464)
   L_Lactaldehyde + NADP <-> H plus + 2_Oxopropanal + NADPH  (cytosol or cytosol)
   Genes: FFUJ_14284

333. 4 imidazolone 5 propanoate amidohydrolase (Rxn_00473)
   4 Imidazolone 5 propanoate + H2O + H plus -> N Formimino L glutamate  (cytosol or cytosol)
   Genes: FFUJ_08210

334. 5 Formiminotetrahydrofolate L glutamate N formiminotransferase (Rxn_00471)
   5_Formiminotetrahydrofolate + L_Glutamate <-> N Formimino L glutamate + Tetrahydrofolate  (cytosol or cytosol)
   Genes: FFUJ_00915 or FFUJ_00614

335. 5 10 Methylenetetrahydrofolate glycine hydroxymethyltransferase (Rxn_00249)
   Glycine + H2O + 5 10 Methylenetetrahydrofolate <-> L_Serine + Tetrahydrofolate  (cytosol or cytosol)
   Genes: FFUJ_13526 or FFUJ_05840

336. L serine hydro lyase adding indole L tryptophan forming (Rxn_00187)
   indol + L_Serine -> H2O + L_Tryptophan  (cytosol or cytosol)
   Genes: FFUJ_08467 or FFUJ_12522 or FFUJ_07483

337. L tryptophan indole lyase deaminating pyruvate forming (Rxn_00186)
   H2O + L_Tryptophan -> indol + NH3 + Pyruvate  (cytosol or cytosol)
   Genes: FFUJ_09266

338. 1S 2R 1 C indol 3 ylglycerol 3 phosphate D glyceraldehyde 3 phosphate lyase (Rxn_00482)
   Indoleglycerol_phosphate <-> Glyceraldehyde3_phosphate + indol  (cytosol or cytosol)
   Genes: FFUJ_08467 or FFUJ_12522 or FFUJ_07483

339. 3 sulfolactate bisulfite lyase (Rxn_01101)
   3_Sulfolactate <-> Pyruvate + Sulfite  (cytosol or cytosol)
   Genes: FFUJ_11164 or FFUJ_11721 or FFUJ_04347

340. alanine transaminase (Rxn_01571)
   L_Glutamate + Pyruvate <-> 2_Oxoglutarate + L_Alanine  (cytosol or cytosol)
   Genes: FFUJ_06068

341. N Methyl 2 oxoglutaramate methylamidohydrolase (Rxn_00370)
   H2O + N Methyl 2 oxoglutaramate <-> 2_Oxoglutarate + Methanamine  (cytosol or cytosol)
   Genes: FFUJ_09192

342. 5 Amino 2 oxopentanoate 2 oxoglutarate aminotransferase (Rxn_00588)
   2_Oxoglutarate + L histidinol phosphate <-> L_Glutamate + imidazole acetol phosphate  (cytosol or cytosol)
   Genes: (FFUJ_04519 or FFUJ_09432) and FFUJ_13412

343. N Formimino L glutamate formiminohydrolase (Rxn_00470)
   Formamide + L_Glutamate -> N Formimino L glutamate + H2O  (cytosol or cytosol)
   Genes: FFUJ_01149

344. 5 Formyltetrahydrofolate L glutamate N formiminotransferase (Rxn_00577)
   5_Formyltetrahydrofolate + L_Glutamate <-> N Formyl L glutamate + H plus + Tetrahydrofolate  (cytosol or cytosol)
   Genes: FFUJ_00915 or FFUJ_00614

345. S Aminomethyldihydrolipoylprotein 6S tetrahydrofolate aminomethyltransferase ammonia forming (Rxn_00475)
   H2O + 5 10 Methenyltetrahydrofolate <-> 5_Formyltetrahydrofolate + H plus  (cytosol or cytosol)
   Genes: FFUJ_06084

346. ATP N ribosylnicotinamide 5 phosphotransferase (Rxn_00479)
   ATP + N_Ribosylnicotinamide <-> ADP + H plus + Nicotinamide_ribonucleotide  (cytosol or cytosol)
   Genes: FFUJ_09876 or FFUJ_06135

347. Pantoate NADP plus 2 oxidoreductase (Rxn_00490)
   NADP + Pantoate <-> 2_Dehydropantoate + H plus + NADPH  (cytosol or cytosol)
   Genes: FFUJ_11906

348. 2 dehydropantoate formaldehyde lyase 3 methyl 2 oxobutanoate forming (Rxn_00322)
   2_Dehydropantoate <-> 3 Methyl 2 oxobutanoate + Formaldehyde  (cytosol or cytosol)
   Genes: FFUJ_01149

349. 5 10 Methylenetetrahydrofolate 3 methyl 2 oxobutanoate hydroxymethyltransferase (Rxn_00326)
   3 Methyl 2 oxobutanoate + H2O + 5 10 Methylenetetrahydrofolate <-> 2_Dehydropantoate + Tetrahydrofolate  (cytosol or cytosol)
   Genes: FFUJ_01149

350. glycine_synthase (Rxn_00324)
   Glycine + NAD + Tetrahydrofolate <-> CO2 + 5 10 Methylenetetrahydrofolate + NADH + NH3  (cytosol or cytosol)
   Genes: FFUJ_06084

351. 5 10 methylenetetrahydrofolate NADP plus oxidoreductase (Rxn_00323)
   5 10 Methylenetetrahydrofolate + NADP <-> 5 10 Methenyltetrahydrofolate + NADPH  (cytosol or cytosol)
   Genes: FFUJ_11015 and FFUJ_11015

352. R04326 (Rxn_00678)
   N Formyl GAR + 2 H plus + Tetrahydrofolate <-> GAR + H2O + 5 10 Methenyltetrahydrofolate  (cytosol or cytosol)
   Genes: FFUJ_06084

353. 10 Formyltetrahydrofolate 5 phosphoribosylglycinamide formyltransferase (Rxn_00677)
   10_Formyltetrahydrofolate + GAR <-> N Formyl GAR + H plus + Tetrahydrofolate  (cytosol or cytosol)
   Genes: FFUJ_06084 or FFUJ_06084

354. 5 Phosphoribosylformylglycinamide L glutamine amido ligase ADP forming (Rxn_00690)
   ATP + N Formyl GAR + L_Glutamine + H2O -> ADP + 5_Phosphoribosylformylglycinamidine + L_Glutamate + H plus + Phosphate  (cytosol or cytosol)
   Genes: FFUJ_04291 and FFUJ_04291

355. 2 Formamido N1 5 phosphoribosylacetamidine cyclo ligase ADP forming (Rxn_00667)
   ATP + 5_Phosphoribosylformylglycinamidine <-> ADP + AIR + H plus + Phosphate  (cytosol or cytosol)
   Genes: FFUJ_07897 or FFUJ_07897

356. Deoxycytidine_aminohydrolase (Rxn_00493)
   Deoxycytidine + H2O + H plus -> Deoxyuridine + NH3  (cytosol or cytosol)
   Genes: FFUJ_00927 or FFUJ_11015

357. Malonyl CoA cinnamoyl CoA malonyltransferase cyclizing (Rxn_00498)
   Cinnamoyl_CoA + 3 H plus + 3 Malonyl_CoA <-> 4 CO2 + 4 CoA + Pinosylvin  (cytosol or cytosol)
   Genes: FFUJ_06289

358. R02508 (Rxn_00499)
   Cystathionine + H plus + Succinate <-> L_Cysteine + O Succinyl L homoserine  (cytosol or cytosol)
   Genes: FFUJ_06717 or FFUJ_13651 or FFUJ_01022

359. L serine hydro lyase adding hydrogen sulfide L cysteine forming (Rxn_01043)
   H2S + H plus + L_Serine <-> L_Cysteine + H2O  (cytosol or cytosol)
   Genes: FFUJ_03172 or FFUJ_00730

360. 4 Phosphopantothenate L cysteine ligase (Rxn_01213)
   4_phosphopantothenate + CTP + L_Cysteine -> R 4 Phosphopantothenoyl L cysteine + CMP + 2 H plus + PPi  (cytosol or cytosol)
   Genes: FFUJ_06327

361. N R 4 Phosphopantothenoyl L cysteine carboxy lyase (Rxn_00592)
   R 4 Phosphopantothenoyl L cysteine + H plus -> CO2 + Phosphopantetheine  (cytosol or cytosol)
   Genes: FFUJ_06327

362. pantetheine-phosphate adenylyltransferase (Rxn_01509)
   ATP + Phosphopantetheine <-> Dephospho_CoA + PPi  (cytosol or cytosol)
   Genes: FFUJ_02407

363. ATP dephospho CoA 3 phosphotransferase (Rxn_00076)
   ATP + Dephospho_CoA -> ADP + CoA + H plus  (cytosol or cytosol)
   Genes: FFUJ_08712